Organism: Homo sapiens
Category: Metabolite Pathway / Metabolic

Description:
A triglyceride (TG, triacylglycerol, TAG, or triacylglyceride) is an ester derived from glycerol and three fatty acids. Triglycerides are the main constituents of body fat in humans and other animals, as well as vegetable fat. They are also present in the blood to enable the bidirectional transference of adipose fat and blood glucose from the liver, and are a major component of human skin oils. (Wikipedia) De novo biosynthesis of triglycerides is also known as the phosphatidic acid pathway, and it is mainly associated with the liver and adipose tissue. All membrane-localized enzymes are coloured dark green in the image. First, dihydroxyacetone phosphate (or glycerone phosphate) from glycolysis is used by the cytosolic enzyme glycerol-3-phosphate dehydrogenase [NAD(+)] to synthesize sn-glycerol 3-phosphate. Second, the mitochondrial outer membrane enzyme glycerol-3-phosphate acyltransferase esterifies an acyl-group to the sn-1 position of sn-glycerol 3-phosphate to form 1-acyl-sn-glycerol 3-phosphate (lysophosphatidic acid or LPA). The next three steps are localized to the endoplasmic reticulum membrane. The enzyme 1-acyl-sn-glycerol-3-phosphate acyltransferase converts LPA into phosphatidic acid (1,2-diacyl-sn-glycerol 3-phosphate) by esterifying an acyl-group to the sn-2 position of the glycerol backbone. Next, magnesium-dependent phosphatidate phosphatase catalyzes the conversion of phosphatidic acid into diacylglycerol. Last, the enzyme diacylglycerol O-acyltransferase synthesizes triacylglycerol from diacylglycerol and a fatty acyl-CoA.

Steps:
1. NADH + Dihydroxyacetone phosphate + Hydrogen Ion => NAD + Glycerol 3-phosphate; enzyme: Glycerol-3-phosphate dehydrogenase [NAD(+)], cytoplasmic (GPD1)
2. Isodocosanoyl-CoA + Glycerol 3-phosphate => Coenzyme A + LPA(i-22:0/0:0); enzyme: Glycerol-3-phosphate acyltransferase 1, mitochondrial (GPAM)
3. LPA(i-22:0/0:0) + Isoheptadecanoyl-CoA => Coenzyme A + PA(i-22:0/i-17:0); enzyme: 1-acyl-sn-glycerol-3-phosphate acyltransferase alpha (AGPAT1)
4. Water + PA(i-22:0/i-17:0) => DG(i-22:0/i-17:0/0:0) + Phosphate; enzyme: Phosphatidate phosphatase LPIN1 (LPIN1)
5. Isotridecanoyl-CoA + DG(i-22:0/i-17:0/0:0) => Coenzyme A + TG(i-22:0/i-17:0/i-13:0); enzyme: Diacylglycerol O-acyltransferase 1 (DGAT1)

Linked pathways:
Glycolysis via Dihydroxyacetone phosphate

Proteins:
Glycerol-3-phosphate acyltransferase 1, mitochondrial (GPAM, Q9HCL2); Glycerol-3-phosphate dehydrogenase [NAD(+)], cytoplasmic (GPD1, P21695); 1-acyl-sn-glycerol-3-phosphate acyltransferase alpha (AGPAT1, Q99943); Diacylglycerol O-acyltransferase 1 (DGAT1, O75907); Phosphatidate phosphatase LPIN1 (LPIN1, Q14693)

Metabolites:
Coenzyme A; DG(i-22:0/i-17:0/0:0); Dihydroxyacetone phosphate; Glycerol 3-phosphate; Hydrogen Ion; Isodocosanoyl-CoA; Isoheptadecanoyl-CoA; Isotridecanoyl-CoA; LPA(i-22:0/0:0); NAD; NADH; PA(i-22:0/i-17:0); Phosphate; TG(i-22:0/i-17:0/i-13:0); Water

References:
PMID 18238778, PMID 21873652, PMID 16214399, PMID 8944226, PMID 24549054, PMID 7772607, PMID 14702039, PMID 17974005

Pathway: De Novo Triacylglycerol Biosynthesis TG(i-22:0/i-17:0/i-13:0) (SMP0042265, PW043169)